Coprosoma_intestinipullorum_corn_gapFilled_adapted (ParkinsonLab/Chicken_microbiome): PWY-8440
Organism: an organism or community that the file does not name
7 reactions and 2 genes.

1. 1,2-Ethanediol:NAD+ oxidoreductase, EC 1.1.1.77
   NAD + 1,2-Ethanediol <=> H+ + NADH + Glycolaldehyde  (cytosol)
   Genes: k141_269_13092_14237

2. Deoxyguanosine:orthophosphate ribosyltransferase, EC 2.4.2.2, 2.4.2.4
   Phosphate + Deoxyguanosine <=> deoxyribose-1-phosphate + Guanine  (cytosol)
   Genes: k141_162_2234_990

3. deoxyuridine:orthophosphate 2-deoxy-D-ribosyltransferase, EC 2.4.2.2, 2.4.2.4
   Phosphate + Deoxyuridine <=> Uracil + deoxyribose-1-phosphate  (cytosol)
   Genes: k141_162_2234_990

4. Deoxyinosine:orthophosphate ribosyltransferase, EC 2.4.2.2, 2.4.2.4
   Phosphate + Deoxyinosine <=> deoxyribose-1-phosphate + HYXN  (cytosol)
   Genes: k141_162_2234_990

5. Propane-1,2-diol:NAD+ oxidoreductase, EC 1.1.1.77
   NAD + 1,2-Propanediol <=> H+ + NADH + L-Lactaldehyde  (cytosol)
   Genes: k141_269_13092_14237

6. (S)-Propane-1,2-diol:NAD+ oxidoreductase, EC 1.1.1.77
   NAD + (2S)-propane-1,2-diol <=> H+ + NADH + L-Lactaldehyde  (cytosol)
   Genes: k141_269_13092_14237

7. (R)-Propane-1,2-diol:NAD+ oxidoreductase, EC 1.1.1.77
   NAD + (R)-1,2-Propanediol <=> H+ + NADH + D-Lactaldehyde  (cytosol)
   Genes: k141_269_13092_14237